Boundary conditions - core in Homo sapiens
Subsystem of S1SBMLmodel (Benjamin-Reyes-S/MitoCore-curation-workflow), a genome-scale metabolic model of Homo sapiens. It holds 10 reactions.

- Biomass [cytosol] → Biomass [external]. Biomass MitoCore Biomass Sink, no gene assigned.
- Oxygen [external] → Oxygen [cytosol]. O2t o2 transport (diffusion), no gene assigned.
- CO2 [external] ⇌ CO2 [cytosol]. CO2t CO2 transporter via diffusion, no gene assigned.
- HCO3- [external] ⇌ HCO3- [cytosol]. HCO3t MitoCore Bicarbonate diffusion, no gene assigned.
- D-Glucose [external] ⇌ D-Glucose [cytosol]. GLCt1r glucose transport, no gene assigned.
- Hexadecanoic acid [cytosol] → Hexadecanoic acid [external]. HDCAtr fatty acid transport via diffusion, no gene assigned.
- Hexadecanoic acid [mitochondrion] → Hexadecanoic acid [external]. HDCAtm MitoCore fatty acid accumulation - mitochondria, no gene assigned.
- H [cytosol] + (S)-Lactate [cytosol] → H [external] + (S)-Lactate [external]. L LACt2r L-lactate reversible transport via proton symport, no gene assigned.
- H [external] + (R)-3-Hydroxybutanoate [external] → H [cytosol] + (R)-3-Hydroxybutanoate [cytosol]. BHBt (R)-3-Hydroxybutanoate transport via H+ symport, no gene assigned. Closed in the default model.
- H [external] + Acetoacetate [external] → H [cytosol] + Acetoacetate [cytosol]. ACACt2 acetoacetate transport via proton symport, no gene assigned. Closed in the default model.